Transport in an organism or community that the file does not name
Subsystem of JX_bin_12_pep (JianfengLiu1/Biohydrogen_GEMs_iMeta), a genome-scale metabolic model of an organism or community that the file does not name. It holds 77 reactions and 43 genes.
The model file names no subsystems; reactions are grouped by the subsystem or pathway that their identifiers have in BiGG, VMH, KEGG or MetaCyc, so a group may be only a fragment of its pathway.

- Ala-Gln [extracellular space] + ATP [cytosol] + H2O [cytosol] → ADP [cytosol] + Ala-Gln [cytosol] + H+ [cytosol] + Phosphate [cytosol]. Dipeptide transport via ABC system ala-gln, no gene assigned.
- L-alanylglycine [extracellular space] + ATP [cytosol] + H2O [cytosol] → ADP [cytosol] + L-alanylglycine [cytosol] + H+ [cytosol] + Phosphate [cytosol]. Dipeptide transport via ABC system ala-gly, no gene assigned.
- Ala-His [extracellular space] + ATP [cytosol] + H2O [cytosol] → ADP [cytosol] + Ala-His [cytosol] + H+ [cytosol] + Phosphate [cytosol]. Dipeptide transport via ABC system ala-his, no gene assigned.
- Ala-Leu [extracellular space] + ATP [cytosol] + H2O [cytosol] → ADP [cytosol] + Ala-Leu [cytosol] + H+ [cytosol] + Phosphate [cytosol]. Dipeptide transport via ABC system ala-leu, no gene assigned.
- Ala-L-Thr-L [extracellular space] + ATP [cytosol] + H2O [cytosol] → ADP [cytosol] + Ala-L-Thr-L [cytosol] + H+ [cytosol] + Phosphate [cytosol]. Dipeptide transport via ABC system ala-thr, no gene assigned.
- L-Alanine [extracellular space] + ATP [cytosol] + H2O [cytosol] → ADP [cytosol] + L-Alanine [cytosol] + H+ [cytosol] + Phosphate [cytosol]. L-alanine transport via ABC system, encoded by JX_bin_12_GM000318 or JX_bin_12_GM000519 or (JX_bin_12_GM000017 and JX_bin_12_GM000952 and JX_bin_12_GM000953 and JX_bin_12_GM000955).
- AMP [extracellular space] + H+ [extracellular space] → AMP [cytosol] + H+ [cytosol]. AMP transport inout via proton symport, no gene assigned.
- L-Aspartate [extracellular space] + ATP [cytosol] + H2O [cytosol] → ADP [cytosol] + L-Aspartate [cytosol] + H+ [cytosol] + Phosphate [cytosol]. L-aspartate transport via ABC system (EC 3.6.3.21), encoded by JX_bin_12_GM000318 or JX_bin_12_GM000519 or (JX_bin_12_GM000318 and JX_bin_12_GM000519).
- L-Aspartate [extracellular space] + H+ [extracellular space] → L-Aspartate [cytosol] + H+ [cytosol]. L aspartate reversible transport via proton symport, encoded by JX_bin_12_GM000735.
- Beta-Alanine [extracellular space] + H+ [extracellular space] → Beta-Alanine [cytosol] + H+ [cytosol]. Beta Alanine transport in via proton symport, no gene assigned.
- ATP [cytosol] + Calcium [cytosol] + H2O [cytosol] → ADP [cytosol] + Calcium [extracellular space] + H+ [cytosol] + Phosphate [cytosol]. Calcium efflux  via ABC system (EC 3.6.3.8), encoded by JX_bin_12_GM001231.
- ATP [cytosol] + Cadmium [cytosol] + H2O [cytosol] → ADP [cytosol] + Cadmium [extracellular space] + H+ [cytosol] + Phosphate [cytosol]. Cadmium transport out via ABC system (EC 3.6.3.3, 3.6.3.46), encoded by JX_bin_12_GM001564.
- CMP [extracellular space] + H+ [extracellular space] → CMP [cytosol] + H+ [cytosol]. CMP transport inout via proton symport, no gene assigned.
- ATP [cytosol] + Co2+ [extracellular space] + H2O [cytosol] → ADP [cytosol] + Co2+ [cytosol] + H+ [cytosol] + Phosphate [cytosol]. Cobalt transport via ABC system, encoded by JX_bin_12_GM000016 and JX_bin_12_GM000894.
- ATP [cytosol] + L-Cysteine [extracellular space] + H2O [cytosol] → ADP [cytosol] + L-Cysteine [cytosol] + H+ [cytosol] + Phosphate [cytosol]. L-cysteine transport via ABC system (EC 3.6.3.21), encoded by JX_bin_12_GM000318 or JX_bin_12_GM000519.
- ATP [cytosol] + Copper [extracellular space] + H2O [cytosol] → ADP [cytosol] + Copper [cytosol] + H+ [cytosol] + Phosphate [cytosol]. Copper transport via ABC system (EC 3.6.3.4), encoded by JX_bin_12_GM000290.
- Ala L asp L [extracellular space] + ATP [cytosol] + H2O [cytosol] → ADP [cytosol] + Ala L asp L [cytosol] + H+ [cytosol] + Phosphate [cytosol]. Dipeptide transport via ABC system  ala asp, encoded by JX_bin_12_GM000919.
- ATP [cytosol] + Gly glu L [extracellular space] + H2O [cytosol] → ADP [cytosol] + Gly glu L [cytosol] + H+ [cytosol] + Phosphate [cytosol]. Dipeptide transport via ABC system  gly glu, encoded by JX_bin_12_GM000919.
- ATP [cytosol] + H2O [cytosol] + Met L ala L C8H16N2O3S [extracellular space] → ADP [cytosol] + H+ [cytosol] + Met L ala L C8H16N2O3S [cytosol] + Phosphate [cytosol]. Dipeptide transport via ABC system  met ala, encoded by JX_bin_12_GM000919.
- ATP [cytosol] + Gly asp L [extracellular space] + H2O [cytosol] → ADP [cytosol] + Gly asp L [cytosol] + H+ [cytosol] + Phosphate [cytosol]. Dipeptide transport via ABC system  gly asp, encoded by JX_bin_12_GM000919.
- ATP [cytosol] + Gly pro L C7H12N2O3 [extracellular space] + H2O [cytosol] → ADP [cytosol] + Gly pro L C7H12N2O3 [cytosol] + H+ [cytosol] + Phosphate [cytosol]. Dipeptide transport via ABC system  gly pro L, encoded by JX_bin_12_GM000919.
- ATP [cytosol] + Cys Gly [extracellular space] + H2O [cytosol] → ADP [cytosol] + Cys Gly [cytosol] + H+ [cytosol] + Phosphate [cytosol]. Dipeptide transport via ABC system  cgly, encoded by JX_bin_12_GM000919.
- Ala L glu L [extracellular space] + ATP [cytosol] + H2O [cytosol] → ADP [cytosol] + Ala L glu L [cytosol] + H+ [cytosol] + Phosphate [cytosol]. Dipeptide transport via ABC system  ala glu, encoded by JX_bin_12_GM000919.
- ATP [cytosol] + Gly asn L [extracellular space] + H2O [cytosol] → ADP [cytosol] + Gly asn L [cytosol] + H+ [cytosol] + Phosphate [cytosol]. Dipeptide transport via ABC system  gly asn, encoded by JX_bin_12_GM000919.
- ATP [cytosol] + Fe2+ [extracellular space] + H2O [cytosol] → ADP [cytosol] + Fe2+ [cytosol] + H+ [cytosol] + Phosphate [cytosol]. Iron (II) transport via ABC system, encoded by JX_bin_12_GM001390 or JX_bin_12_GM001608.
- ATP [cytosol] + Iron (Fe3+) [extracellular space] + H2O [cytosol] → ADP [cytosol] + Iron (Fe3+) [cytosol] + H+ [cytosol] + Phosphate [cytosol]. Iron (III) transport via ABC system (EC 3.6.3.30), encoded by JX_bin_12_GM000464 or JX_bin_12_GM000688 or JX_bin_12_GM000887 or JX_bin_12_GM000888 or JX_bin_12_GM001086 or JX_bin_12_GM001390 or JX_bin_12_GM001391 or JX_bin_12_GM001775 or (JX_bin_12_GM000464 and JX_bin_12_GM000688) or (JX_bin_12_GM000464 and JX_bin_12_GM000887) or (JX_bin_12_GM000464 and JX_bin_12_GM000888) or (JX_bin_12_GM000464 and JX_bin_12_GM001391) or (JX_bin_12_GM000464 and JX_bin_12_GM001775) or (JX_bin_12_GM000688 and JX_bin_12_GM000887) or (JX_bin_12_GM000688 and JX_bin_12_GM001775) or (JX_bin_12_GM000887 and JX_bin_12_GM000888) or (JX_bin_12_GM000887 and JX_bin_12_GM001391) or (JX_bin_12_GM000888 and JX_bin_12_GM001775) or (JX_bin_12_GM001391 and JX_bin_12_GM001775) or (JX_bin_12_GM000464 and JX_bin_12_GM000688 and JX_bin_12_GM000887) or (JX_bin_12_GM000464 and JX_bin_12_GM000688 and JX_bin_12_GM001775) or (JX_bin_12_GM000464 and JX_bin_12_GM000887 and JX_bin_12_GM000888) or (JX_bin_12_GM000464 and JX_bin_12_GM000887 and JX_bin_12_GM001391) or (JX_bin_12_GM000464 and JX_bin_12_GM000888 and JX_bin_12_GM001775) or (JX_bin_12_GM000464 and JX_bin_12_GM001391 and JX_bin_12_GM001775).
- Folate [extracellular space] + H+ [extracellular space] → Folate [cytosol] + H+ [cytosol]. Folate transport via proton simport, no gene assigned.
- Formate [extracellular space] + H+ [extracellular space] → Formate [cytosol] + H+ [cytosol]. Formate transport in via proton symport, encoded by JX_bin_12_GM001039.
- D-Fructose [extracellular space] + Phosphoenolpyruvate [cytosol] → D-Fructose 1-phosphate [cytosol] + Pyruvate [cytosol]. D-fructose transport via PEP:Pyr PTS, no gene assigned.
- ATP [cytosol] + L-Glutamine [extracellular space] + H2O [cytosol] → ADP [cytosol] + L-Glutamine [cytosol] + H+ [cytosol] + Phosphate [cytosol]. L-glutamine transport via ABC system (EC 3.6.3.21), encoded by JX_bin_12_GM000318 or JX_bin_12_GM000519.
- ATP [cytosol] + L-Glutamate [extracellular space] + H2O [cytosol] → ADP [cytosol] + L-Glutamate [cytosol] + H+ [cytosol] + Phosphate [cytosol]. L-glutamate transport via ABC system (EC 3.6.3.21), encoded by JX_bin_12_GM000318 or JX_bin_12_GM000519 or (JX_bin_12_GM000318 and JX_bin_12_GM000519).
- L-Glutamate [extracellular space] + H+ [extracellular space] → L-Glutamate [cytosol] + H+ [cytosol]. L glutamate transport via proton symport  reversible, encoded by JX_bin_12_GM000735.
- L-Glutamate [extracellular space] + Sodium [extracellular space] → L-Glutamate [cytosol] + Sodium [cytosol]. Na+/glutamate symport, encoded by JX_bin_12_GM000735.
- Glycerol 3-phosphate [extracellular space] + H+ [extracellular space] → Glycerol 3-phosphate [cytosol] + H+ [cytosol]. Glycerol 3 phosphate transport in via proton symport, encoded by JX_bin_12_GM000757.
- ATP [cytosol] + Glycine betaine [extracellular space] + H2O [cytosol] → ADP [cytosol] + Glycine betaine [cytosol] + H+ [cytosol] + Phosphate [cytosol]. Glycine betaine transport via ABC system, encoded by JX_bin_12_GM000211 or (JX_bin_12_GM000211 and JX_bin_12_GM000212).
- Glycerol 3-phosphate [extracellular space] + Phosphate [cytosol] → Glycerol 3-phosphate [cytosol] + Phosphate [extracellular space]. Glycerol-3-phosphate : phosphate antiporter, encoded by JX_bin_12_GM000757.
- ATP [cytosol] + Gly-Cys [extracellular space] + H2O [cytosol] → ADP [cytosol] + Gly-Cys [cytosol] + Phosphate [cytosol]. Gly-Cys ABC transporters, no gene assigned.
- ATP [cytosol] + Gly-Gln [extracellular space] + H2O [cytosol] → ADP [cytosol] + Gly-Gln [cytosol] + H+ [cytosol] + Phosphate [cytosol]. Dipeptide transport via ABC system gly-gln, no gene assigned.
- ATP [cytosol] + Glycine-glycine-glutamine tripeptide [extracellular space] + H2O [cytosol] → ADP [cytosol] + Glycine-glycine-glutamine tripeptide [cytosol] + H+ [cytosol] + Phosphate [cytosol]. Tripeptide transport, no gene assigned.
- ATP [cytosol] + Gly-Leu [extracellular space] + H2O [cytosol] → ADP [cytosol] + Gly-Leu [cytosol] + Phosphate [cytosol]. Gly-Leu ABC transporters, no gene assigned.
- ATP [cytosol] + Gly-Met [extracellular space] + H2O [cytosol] → ADP [cytosol] + Gly-Met [cytosol] + H+ [cytosol] + Phosphate [cytosol]. Dipeptide transport via ABC system gly-met, no gene assigned.
- ATP [cytosol] + Gly-Phe [extracellular space] + H2O [cytosol] → ADP [cytosol] + Gly-Phe [cytosol] + Phosphate [cytosol]. Gly-Phe ABC transporters, no gene assigned.
- ATP [cytosol] + Gly-Tyr [extracellular space] + H2O [cytosol] → ADP [cytosol] + Gly-Tyr [cytosol] + Phosphate [cytosol]. Gly-Try ABC transporters, no gene assigned.
- ATP [cytosol] + Reduced glutathione [extracellular space] + H2O [cytosol] → ADP [cytosol] + Reduced glutathione [cytosol] + H+ [cytosol] + Phosphate [cytosol]. Glutathione transport, encoded by JX_bin_12_GM000519 or JX_bin_12_GM000920.
- Hydrogen sulfide [cytosol] ⇌ Hydrogen sulfide [extracellular space]. H2s transport (diffusion), spontaneous (no gene).
- ATP [cytosol] + H2O [cytosol] + L-Histidine [extracellular space] → ADP [cytosol] + H+ [cytosol] + L-Histidine [cytosol] + Phosphate [cytosol]. L-histidine transport via ABC system (EC 3.6.3.21), encoded by JX_bin_12_GM000318 or JX_bin_12_GM000519.
- ATP [cytosol] + H2O [cytosol] + L-Isoleucine [extracellular space] → ADP [cytosol] + H+ [cytosol] + L-Isoleucine [cytosol] + Phosphate [cytosol]. L-isoleucine transport via ABC system, encoded by JX_bin_12_GM000318 or JX_bin_12_GM000519 or (JX_bin_12_GM000017 and JX_bin_12_GM000952 and JX_bin_12_GM000953 and JX_bin_12_GM000955).
- Potassium [extracellular space] ⇌ Potassium [cytosol]. Potassium transport via uniport (facilitated diffusion), encoded by JX_bin_12_GM000067.
- ATP [cytosol] + H2O [cytosol] + L-Leucine [extracellular space] → ADP [cytosol] + H+ [cytosol] + L-Leucine [cytosol] + Phosphate [cytosol]. L-leucine transport via ABC system, encoded by JX_bin_12_GM000318 or JX_bin_12_GM000519 or (JX_bin_12_GM000017 and JX_bin_12_GM000952 and JX_bin_12_GM000953 and JX_bin_12_GM000955).
- ATP [cytosol] + H2O [cytosol] + Lysine-glutamine-glycine tripeptide [extracellular space] → ADP [cytosol] + H+ [cytosol] + Lysine-glutamine-glycine tripeptide [cytosol] + Phosphate [cytosol]. Tripeptide transport, no gene assigned.
- ATP [cytosol] + H2O [cytosol] + Maltoheptaose [extracellular space] → ADP [cytosol] + H+ [cytosol] + Maltoheptaose [cytosol] + Phosphate [cytosol]. MALTHPabc, no gene assigned.
- ATP [cytosol] + H2O [cytosol] + D-Methionine [extracellular space] → ADP [cytosol] + H+ [cytosol] + D-Methionine [cytosol] + Phosphate [cytosol]. D-methionine transport via ABC system, encoded by JX_bin_12_GM001759 or (JX_bin_12_GM001649 and JX_bin_12_GM001760) or (JX_bin_12_GM001649 and JX_bin_12_GM001761).
- ATP [cytosol] + H2O [cytosol] + L Methionine S oxide [extracellular space] → ADP [cytosol] + H+ [cytosol] + L Methionine S oxide [cytosol] + Phosphate [cytosol]. L methionine S oxide transport via ABC system, encoded by JX_bin_12_GM001759.
- ATP [cytosol] + H2O [cytosol] + L-Methionine [extracellular space] → ADP [cytosol] + H+ [cytosol] + L-Methionine [cytosol] + Phosphate [cytosol]. L-methionine transport via ABC system, encoded by JX_bin_12_GM000318 or JX_bin_12_GM000519 or JX_bin_12_GM001649 or JX_bin_12_GM001759 or JX_bin_12_GM001760 or (JX_bin_12_GM001649 and JX_bin_12_GM001760).
- Magnesium [cytosol] ⇌ Magnesium [extracellular space]. Magnesium transport in/out via permease (no H+), encoded by JX_bin_12_GM001319.
- ATP [cytosol] + H2O [cytosol] + Manganese [extracellular space] → ADP [cytosol] + H+ [cytosol] + Manganese [cytosol] + Phosphate [cytosol]. Manganese transport via ABC system (EC 3.6.3.35), encoded by JX_bin_12_GM001659.
- 2 H+ [extracellular space] + Sodium [cytosol] → 2 H+ [cytosol] + Sodium [extracellular space]. Sodium proton antiporter (H:NA is 2), encoded by JX_bin_12_GM001643.
- H2O [cytosol] + Sodium [cytosol] + Diphosphate [cytosol] → H+ [cytosol] + Sodium [extracellular space] + 2 Phosphate [cytosol]. Inorganic diphosphatase (sodium translocation), encoded by JX_bin_12_GM001095.
- ATP [cytosol] + H2O [cytosol] + Proline-histidine-glutamine tripeptide [extracellular space] → ADP [cytosol] + H+ [cytosol] + Phosphate [cytosol] + Proline-histidine-glutamine tripeptide [cytosol]. Tripeptide Opp3 transport, no gene assigned.
- ATP [cytosol] + H2O [cytosol] + L-Proline [extracellular space] → ADP [cytosol] + H+ [cytosol] + Phosphate [cytosol] + L-Proline [cytosol]. L-proline transport via ABC system, encoded by JX_bin_12_GM000211 or JX_bin_12_GM000318 or JX_bin_12_GM000519 or (JX_bin_12_GM000211 and JX_bin_12_GM000212).
- ATP [cytosol] + H2O [cytosol] + Putrescine [extracellular space] → ADP [cytosol] + H+ [cytosol] + Phosphate [cytosol] + Putrescine [cytosol]. Putrescine transport via ABC system (EC 3.6.3.31), encoded by JX_bin_12_GM000564 or JX_bin_12_GM000575.
- Agmatine [periplasm] + Putrescine [cytosol] ⇌ Agmatine [cytosol] + Putrescine [periplasm]. Agmatine/putrescine antiporter (periplasm), no gene assigned.
- ATP [cytosol] + H2O [cytosol] + Serine-glutamine-glycine tripeptide [extracellular space] → ADP [cytosol] + H+ [cytosol] + Phosphate [cytosol] + Serine-glutamine-glycine tripeptide [cytosol]. Tripeptide transport, no gene assigned.
- ATP [cytosol] + H2O [cytosol] + Iron bound extracellular staphyloferrin A [extracellular space] → ADP [cytosol] + Fe2+ [cytosol] + H+ [cytosol] + Phosphate [cytosol] + Staphyloferrin A [cytosol]. Siderophore Mediated Iron Acquisition: Staphyloferrin B transport via ABC, encoded by JX_bin_12_GM001390.
- ATP [cytosol] + H2O [cytosol] + Staphyloferrin A [cytosol] → ADP [cytosol] + H+ [cytosol] + Phosphate [cytosol] + Staphyloferrin A [extracellular space]. Siderophore Mediated Iron Acquisition: Staphyloferrin A export, encoded by JX_bin_12_GM001390.
- ATP [cytosol] + H2O [cytosol] + Spermidine [extracellular space] → ADP [cytosol] + H+ [cytosol] + Phosphate [cytosol] + Spermidine [cytosol]. Spermidine transport via ABC system (EC 3.6.3.31), encoded by JX_bin_12_GM000575.
- Sulfur [extracellular space] ⇌ Sulfur [cytosol]. Sulfur diffusion, spontaneous (no gene).
- ATP [cytosol] + H2O [cytosol] + L-Valine [extracellular space] → ADP [cytosol] + H+ [cytosol] + Phosphate [cytosol] + L-Valine [cytosol]. L-valine transport via ABC system, encoded by JX_bin_12_GM000318 or JX_bin_12_GM000519 or (JX_bin_12_GM000017 and JX_bin_12_GM000952 and JX_bin_12_GM000953 and JX_bin_12_GM000955).
- ATP [cytosol] + H2O [cytosol] + Zinc [extracellular space] → ADP [cytosol] + H+ [cytosol] + Phosphate [cytosol] + Zinc [cytosol]. Zinc transport via ABC system (EC 3.6.3.5), encoded by JX_bin_12_GM001564.
- R Acetoin [extracellular space] + ATP [cytosol] + H2O [cytosol] → R Acetoin [cytosol] + ADP [cytosol] + H+ [cytosol] + Phosphate [cytosol]. Acetoin transport via ABC system, encoded by JX_bin_12_GM000977 or (JX_bin_12_GM000564 and JX_bin_12_GM001649).
- R Acetoin [cytosol] + ATP [cytosol] + H2O [cytosol] → R Acetoin [extracellular space] + ADP [cytosol] + H+ [cytosol] + Phosphate [cytosol]. Acetoin efflux  via ABC system, encoded by JX_bin_12_GM000564 and JX_bin_12_GM001649.
- Citrate [cytosol] + H+ [extracellular space] → Citrate [extracellular space] + H+ [cytosol]. Citrate transport out via proton antiport, no gene assigned.
- ATP [cytosol] + 2 Citrate [extracellular space] + Iron (Fe3+) [extracellular space] + H2O [cytosol] → ADP [cytosol] + 2 Citrate [cytosol] + Iron (Fe3+) [cytosol] + H+ [cytosol] + Phosphate [cytosol]. Iron  III  dicitrate transport via ABC system, encoded by (JX_bin_12_GM000239 and JX_bin_12_GM001086) or (JX_bin_12_GM001084 and JX_bin_12_GM001086) or (JX_bin_12_GM000239 and JX_bin_12_GM001085 and JX_bin_12_GM001086) or (JX_bin_12_GM000239 and JX_bin_12_GM001086 and JX_bin_12_GM001401) or (JX_bin_12_GM001084 and JX_bin_12_GM001085 and JX_bin_12_GM001086) or (JX_bin_12_GM001084 and JX_bin_12_GM001086 and JX_bin_12_GM001401) or (JX_bin_12_GM000239 and JX_bin_12_GM001085 and JX_bin_12_GM001086 and JX_bin_12_GM001401) or (JX_bin_12_GM001084 and JX_bin_12_GM001085 and JX_bin_12_GM001086 and JX_bin_12_GM001401).
Boundary reactions, extracellular space, both ways: 4-Hydroxy-benzyl alcohol; Coenzyme A; Chloride.
Boundary reactions, cytosol, both ways: Diacetyl.